One subsystem of output_orthofinder_from_CFT073 (PaulineGHG/aucomana), a genome-scale metabolic model of an organism or community that the file does not name: 3 reactions and 3 genes.

1. Putative dethiobiotin synthetase
   (7R,8S)-diaminononanoate + CO2 + ATP => dethiobiotin + phosphate + ADP + 3 H+  (cytosol)
   Genes: (EC042_0861) or (EC042_1741)

2. Biotin synthase
   S-adenosyl-L-methionine + a sulfurated + dethiobiotin + 2 a reduced [2Fe-2S] ferredoxin + H+ => an unsulfurated + 4,5-secobiotin + 5'-deoxyadenosine + L-methionine + 2 an oxidized [2Fe-2S] ferredoxin  (cytosol)
   Genes: EC042_0858

3. Biotin synthase
   S-adenosyl-L-methionine + 4,5-secobiotin => biotin + 5'-deoxyadenosine + L-methionine + H+  (cytosol)
   Genes: EC042_0858

Subsystem: biotin biosynthesis from 8-amino-7-oxononanoate II